# Phosphatidylcholine Biosynthesis PC(18:4(6Z,9Z,12Z,15Z)/18:2(9Z,12Z)) (SMP0150192, PW151861)

Organism: Bos taurus
Category: Metabolite Pathway / Metabolic
Propagated by homology from SMP0014542

## Description
Phosphatidylcholines (PC) are a class of phospholipids that incorporate a phosphocholine headgroup into a diacylglycerol backbone. They are the most abundant phospholipid in eukaryotic cell membranes and has both structural and signalling roles. In eukaryotes, there exist two phosphatidylcholine biosynthesis pathways: the Kennedy pathway and the methylation pathway. The Kennedy pathway begins with the direct phosphorylation of free choline into phosphocholine followed by conversion into CDP-choline and subsequently phosphatidylcholine. It is the major synthesis route in animals. The methylation pathway involves the 3 successive methylations of phosphatidylethanolamine to form phosphatidylcholine. The first reaction of the Kennedy pathway involves the cytosol-localized enzyme choline/ethanolamine kinase catalyzing the conversion of choline into phosphocholine. Second, choline-phosphate cytidylyltransferase, localized to the endoplasmic reticulum membrane, catalyzes the conversion of phosphocholine to CDP-choline. Last, choline/ethanolaminephosphotransferase catalyzes phosphatidylcholine biosynthesis from CDP-choline. It requires either magnesium or manganese ions as cofactors. A parallel Kennedy pathway forms phosphatidylethanolamine from ethanolamine - the only difference being a different enzyme, ethanolamine-phosphate cytidylyltransferase, catalyzing the second step. Phosphatidylethanolamine is also synthesized from phosphatidylserine in the mitochondrial membrane by phosphatidylserine decarboxylase. Phosphatidylethanolamine funnels into the methylation pathway in which phosphatidylethanolamine N-methyltransferase (PEMT) then catalyzes three sequential N-methylation steps to convert phosphatidylethanolamine to phosphatidylcholine. PEMT uses S-adenosyl-L-methionine as a methyl donor.

## Proteins
Ethanolamine-phosphate cytidylyltransferase (PCYT2, Q5EA75); Phosphatidylethanolamine N-methyltransferase (PEMT, Q7YRH6); Choline-phosphate cytidylyltransferase; Choline/ethanolamine kinase; Choline/EthanolaminePhosphoTransferase

## Genes in the diagram
CHKA, CHPT1

## Metabolites
Adenosine diphosphate; Adenosine triphosphate; Carbon dioxide; CDP-Choline; CDP-ethanolamine; Choline; Cytidine monophosphate; Cytidine triphosphate; DG(18:4(6Z,9Z,12Z,15Z)/18:2(9Z,12Z)/0:0); Ethanolamine; Hydrogen Ion; O-Phosphoethanolamine; PC(18:4(6Z,9Z,12Z,15Z)/18:2(9Z,12Z)); PE(18:4(6Z,9Z,12Z,15Z)/18:2(9Z,12Z)); PE-NMe(18:4(6Z,9Z,12Z,15Z)/18:2(9Z,12Z)); PE-NMe2(18:4(6Z,9Z,12Z,15Z)/18:2(9Z,12Z)); Phosphorylcholine; PS(18:4(6Z,9Z,12Z,15Z)/18:2(9Z,12Z)); Pyrophosphate; S-Adenosylhomocysteine; S-Adenosylmethionine

## Reactions among these elements
1. Ethanolamine + Adenosine triphosphate => O-Phosphoethanolamine + Adenosine diphosphate + Hydrogen Ion; catalysed by Choline/ethanolamine kinase
2. Cytidine triphosphate + O-Phosphoethanolamine => Pyrophosphate + CDP-ethanolamine; catalysed by Ethanolamine-phosphate cytidylyltransferase (PCYT2)
3. CDP-ethanolamine + DG(18:4(6Z,9Z,12Z,15Z)/18:2(9Z,12Z)/0:0) => Cytidine monophosphate + PE(18:4(6Z,9Z,12Z,15Z)/18:2(9Z,12Z)); catalysed by Choline/ethanolaminephosphotransferase
4. S-Adenosylmethionine + PE(18:4(6Z,9Z,12Z,15Z)/18:2(9Z,12Z)) => S-Adenosylhomocysteine + PE-NMe(18:4(6Z,9Z,12Z,15Z)/18:2(9Z,12Z)); catalysed by Phosphatidylethanolamine N-methyltransferase
5. PE-NMe(18:4(6Z,9Z,12Z,15Z)/18:2(9Z,12Z)) + S-Adenosylmethionine => PE-NMe2(18:4(6Z,9Z,12Z,15Z)/18:2(9Z,12Z)) + S-Adenosylhomocysteine; catalysed by Phosphatidylethanolamine N-methyltransferase
6. S-Adenosylmethionine + PE-NMe2(18:4(6Z,9Z,12Z,15Z)/18:2(9Z,12Z)) => S-Adenosylhomocysteine + PC(18:4(6Z,9Z,12Z,15Z)/18:2(9Z,12Z)); catalysed by Phosphatidylethanolamine N-methyltransferase
7. Choline + Adenosine triphosphate => Phosphorylcholine + Adenosine diphosphate; catalysed by Choline/ethanolamine kinase
8. Phosphorylcholine + Cytidine triphosphate + Hydrogen Ion => CDP-Choline + Pyrophosphate; catalysed by Choline-phosphate cytidylyltransferase (PCYT2)
9. CDP-Choline + DG(18:4(6Z,9Z,12Z,15Z)/18:2(9Z,12Z)/0:0) => Cytidine monophosphate + Hydrogen Ion + PC(18:4(6Z,9Z,12Z,15Z)/18:2(9Z,12Z)); catalysed by Choline/ethanolaminephosphotransferase
10. Phosphorylcholine => CDP-Choline; catalysed by Choline-phosphate cytidylyltransferase A (PCYT2)
11. PS(18:4(6Z,9Z,12Z,15Z)/18:2(9Z,12Z)) => PE(18:4(6Z,9Z,12Z,15Z)/18:2(9Z,12Z)) + Carbon dioxide; catalysed by Phosphatidylserine decarboxylase

## References
PMID 16305752, PMID 19393038, PMID 6859873